One subsystem of Path2Models BMID000000141243, a genome-scale metabolic model of Pseudomonas aeruginosa (strain LESB58): 46 reactions and 131 genes.
The model assigns no subsystems; reactions are grouped by the KEGG pathway of their KEGG reaction, so a group may be only a fragment of its pathway. Arrows are two-way because the pipeline did not curate directions.

1. Acetyl-CoA:acetyl-CoA C-acetyltransferase, EC 2.3.1.16, 2.3.1.9
   CoA + acetoacetyl-CoA(4-) <-> 2 acetyl-CoA(4-)  (intracellular)
   Genes: PLES_10521 or PLES_14451 or PLES_27411 or PLES_33221 or PLES_35931 or PLES_51701
   KEGG R00238

2. acetyl-CoA:enzyme N6-(dihydrolipoyl)lysine S-acetyltransferase, EC 2.3.1.12
   dihydrolipoylprotein + acetyl-CoA(4-) <-> CoA + [Dihydrolipoyllysine-residue acetyltransferase] S-acetyldihydrolipoyllysine  (intracellular)
   Genes: PLES_07751 or PLES_16451 or PLES_54051 or PLES_07761 or PLES_07771 or PLES_16431 or PLES_16441 or PLES_26171 or PLES_30541 or PLES_37401 or PLES_52141 or PLES_54041
   KEGG R02569

3. R03270, EC 1.2.4.1
   H(+) + [Dihydrolipoyllysine-residue acetyltransferase] S-acetyldihydrolipoyllysine + Thiamine diphosphate <-> 2-Hydroxyethyl-ThPP + Enzyme N6-(lipoyl)lysine  (intracellular)
   Genes: PLES_07761 or PLES_07771 or PLES_16431 or PLES_16441 or PLES_54041 or PLES_07751 or PLES_16451 or PLES_26171 or PLES_30541 or PLES_37401 or PLES_52141 or PLES_54051
   KEGG R03270

4. pyruvate:thiamin diphosphate acetaldehydetransferase (decarboxylating), EC 1.2.4.1, 2.2.1.6, 4.1.1.1
   H(+) + H(+) + pyruvate + Thiamine diphosphate <-> CO(2) + 2-Hydroxyethyl-ThPP  (intracellular)
   Genes: PLES_07761 or PLES_07771 or PLES_16431 or PLES_16441 or PLES_54041 or PLES_07471 or PLES_32871 or PLES_39961 or PLES_50801 or PLES_50811 or PLES_07751 or PLES_16451 or PLES_26171 or PLES_30541 or PLES_37401 or PLES_52141 or PLES_54051 or MetaCyc_GHJW_1661_MONOMER or MetaCyc_GHJW_1662_MONOMER or MetaCyc_GHJW_5493_MONOMER or MetaCyc_GHJW_5783_MONOMER
   KEGG R00014

5. ATP:oxaloacetate carboxy-lyase (transphosphorylating;phosphoenolpyruvate-forming), EC 4.1.1.49
   CO(2) + ADP + phosphoenolpyruvate <-> ATP + oxaloacetate  (intracellular)
   Genes: PLES_55861 or PLES_12971 or MetaCyc_GHJW_1313_MONOMER or MetaCyc_GHJW_5677_MONOMER
   KEGG R00341

6. Pyruvate:carbon-dioxide ligase (ADP-forming), EC 6.4.1.1
   pyruvate + ATP + bicarbonate <-> H(+) + oxaloacetate + ADP + phosphate  (intracellular)
   Genes: PLES_58301 or PLES_58311 or MetaCyc_GHJW_4062_MONOMER or MetaCyc_GHJW_5926_MONOMER or MetaCyc_GHJW_5927_MONOMER
   KEGG R00344

7. phosphate:oxaloacetate carboxy-lyase (adding phosphate;phosphoenolpyruvate-forming), EC 4.1.1.31
   H(+) + oxaloacetate + phosphate <-> CO(2) + H2O + phosphoenolpyruvate  (intracellular)
   Genes: PLES_12971 or PLES_55861
   KEGG R00345

8. (S)-malate:NAD+ oxidoreductase (decarboxylating), EC 1.1.1.38, 1.1.1.39, 1.1.1.40, 4.1.1.3
   NAD(+) + (S)-malate <-> NADH(2-) + CO(2) + pyruvate  (intracellular)
   Genes: PLES_15411 or PLES_54361 or MetaCyc_GHJW_2607_MONOMER or MetaCyc_GHJW_3153_MONOMER or MetaCyc_GHJW_3473_MONOMER or MetaCyc_GHJW_3704_MONOMER or MetaCyc_GHJW_3938_MONOMER or MetaCyc_GHJW_5811_MONOMER or MetaCyc_GHJW_1559_MONOMER or MetaCyc_GHJW_5525_MONOMER
   KEGG R00214

9. (S)-Malate:NADP+ oxidoreductase(oxaloacetate-decarboxylating), EC 1.1.1.38, 1.1.1.39, 1.1.1.40, 4.1.1.3
   CO(2) + pyruvate + NADPH <-> NADP(+) + (S)-malate  (intracellular)
   Genes: PLES_54361 or MetaCyc_GHJW_1559_MONOMER or MetaCyc_GHJW_5525_MONOMER
   KEGG R00216

10. (S)-malate hydro-lyase (fumarate-forming), EC 4.2.1.2
   H2O + fumarate(2-) <-> (S)-malate  (intracellular)
   Genes: PLES_44641 or PLES_47111 or PLES_48491 or MetaCyc_GHJW_4522_MONOMER or MetaCyc_GHJW_4776_MONOMER or MetaCyc_GHJW_4916_MONOMER
   KEGG R01082

11. (S)-Malate:(acceptor) oxidoreductase, EC 1.1.5.4, 1.1.99.16
   H(+) + FAD + (S)-malate <-> H(+) + FADH2 + oxaloacetate  (intracellular)
   Genes: PLES_16081 or PLES_50261
   KEGG R01257

12. (S)-Lactate:oxaloacetate oxidoreductase, EC 1.1.99.7
   pyruvate + (S)-malate <-> (S)-lactate + oxaloacetate  (intracellular)
   Genes: PLES_29201 or PLES_51561
   KEGG R01447

13. (S)-Lactate:ferricytochrome-c 2-oxidoreductase, EC 1.1.2.3
   2 H(+) + pyruvate + 2 ferrocytochrome c <-> (S)-lactate + 2 ferricytochrome c  (intracellular)
   Genes: PLES_29201 or PLES_51561
   KEGG R00196

14. (S)-Lactate:NAD+ oxidoreductase, EC 1.1.1.27
   H(+) + NADH(2-) + pyruvate <-> (S)-lactate + NAD(+)  (intracellular)
   Genes: PLES_29201 or PLES_51561 or MetaCyc_GHJW_2963_MONOMER or MetaCyc_GHJW_5242_MONOMER
   KEGG R00703

15. (S)-lactaldehyde:NAD+ oxidoreductase, EC 1.2.1.-, 1.2.1.21, 1.2.1.22
   H2O + (S)-lactaldehyde + NAD(+) <-> 2 H(+) + NADH(2-) + (S)-lactate  (intracellular)
   Genes: MetaCyc_GHJW_262_MONOMER
   KEGG R01446

16. Acetaldehyde:NAD+ oxidoreductase, EC 1.17.1.4, 1.2.1.18, 1.2.1.19, 1.2.1.21, 1.2.1.22, 1.2.1.24, 1.2.1.28, 1.2.1.3, 1.2.1.31, 1.2.1.32, 1.2.1.36, 1.2.1.39, 1.2.1.41, 1.2.1.46, 1.2.1.47, 1.2.1.48, 1.2.1.5, 1.2.1.69, 1.2.1.8, 1.5.1.12
   H2O + acetaldehyde + NAD(+) <-> 2 H(+) + NADH(2-) + acetate  (intracellular)
   Genes: PLES_09541 or PLES_33381 or PLES_42961 or PLES_52851 or MetaCyc_GHJW_131_MONOMER or MetaCyc_GHJW_216_MONOMER or MetaCyc_GHJW_364_MONOMER or MetaCyc_GHJW_752_MONOMER or MetaCyc_GHJW_918_MONOMER or MetaCyc_GHJW_969_MONOMER or MetaCyc_GHJW_2967_MONOMER or MetaCyc_GHJW_3151_MONOMER or MetaCyc_GHJW_3245_MONOMER or MetaCyc_GHJW_3381_MONOMER or MetaCyc_GHJW_3775_MONOMER or MetaCyc_GHJW_4347_MONOMER or MetaCyc_GHJW_4655_MONOMER or MetaCyc_GHJW_5372_MONOMER or MetaCyc_GHJW_5798_MONOMER
   KEGG R00710

17. ATP:acetate phosphotransferase, EC 2.7.2.1, 2.7.2.15
   acetyl phosphate(2-) + ADP <-> acetate + ATP  (intracellular)
   Genes: PLES_44821 or MetaCyc_GHJW_4541_MONOMER
   KEGG R00315

18. pyruvate:ubiquinone oxidoreductase, EC 1.2.5.1
   H2O + pyruvate + Ubiquinone <-> CO(2) + acetate + Ubiquinol  (intracellular)
   Genes: PLES_32201 or PLES_56921
   KEGG R03145

19. Acetyl-CoA hydrolase, EC 3.1.2.1
   H2O + acetyl-CoA(4-) <-> H(+) + CoA + acetate  (intracellular)
   Genes: PLES_58401 or MetaCyc_GHJW_5785_MONOMER
   KEGG R00227

20. ATP:acetate adenylyltransferase, EC 6.2.1.1
   H(+) + acetate + ATP <-> diphosphate(3-) + acetyl AMP  (intracellular)
   Genes: PLES_27391 or PLES_44291 or PLES_51181
   KEGG R00316

21. acetyl adenylate:CoA acetyltransferase, EC 6.2.1.1
   H(+) + AMP + acetyl-CoA(4-) <-> CoA + acetyl AMP  (intracellular)
   Genes: PLES_27391 or PLES_44291 or PLES_51181
   KEGG R00236

22. diphosphate:acetate phosphotransferase, EC 2.7.2.12
   acetyl phosphate(2-) + phosphate <-> diphosphate(3-) + acetate  (intracellular)
   Genes: PLES_44821
   KEGG R00320

23. Acetaldehyde:NADP+ oxidoreductase, EC 1.2.1.3, 1.2.1.4, 1.2.1.5
   H2O + NADP(+) + acetaldehyde <-> 2 H(+) + acetate + NADPH  (intracellular)
   Genes: PLES_09541 or PLES_33381 or PLES_42961 or PLES_52851
   KEGG R00711

24. Acetyl phosphate phosphohydrolase, EC 3.6.1.7
   H2O + acetyl phosphate(2-) <-> H(+) + acetate + phosphate  (intracellular)
   Genes: PLES_43601
   KEGG R00317

25. Acetate:CoA ligase (ADP-forming), EC 6.2.1.13
   CoA + acetate + ATP <-> acetyl-CoA(4-) + ADP + phosphate  (intracellular)
   Genes: PLES_27391 or PLES_44291 or PLES_51181 or MetaCyc_GHJW_1483_MONOMER or MetaCyc_GHJW_4487_MONOMER or MetaCyc_GHJW_5201_MONOMER
   KEGG R00229

26. Acetyl-CoA:carbon-dioxide ligase (ADP-forming), EC 6.4.1.2
   H(+) + malonyl-CoA(5-) + ADP + phosphate <-> acetyl-CoA(4-) + ATP + bicarbonate  (intracellular)
   Genes: PLES_04901 or PLES_13961 or PLES_19481 or PLES_52321 or PLES_52331
   KEGG R00742

27. acetyl-CoA:3-methyl-2-oxobutanoate C-acetyltransferase (thioester-hydrolysing, carboxymethyl-forming), EC 2.3.3.13, 4.1.3.12
   H2O + acetyl-CoA(4-) + 3-methyl-2-oxobutanoate <-> H(+) + CoA + (2S)-2-isopropylmalate(2-)  (intracellular)
   Genes: PLES_11821 or PLES_40921 or MetaCyc_GHJW_1198_MONOMER or MetaCyc_GHJW_4141_MONOMER
   KEGG R01213

28. acetyl-CoA:phosphate acetyltransferase, EC 2.3.1.8
   CoA + acetyl phosphate(2-) <-> acetyl-CoA(4-) + phosphate  (intracellular)
   Genes: PLES_44831 or MetaCyc_GHJW_4542_MONOMER
   KEGG R00230

29. acetyl-CoA:glyoxylate C-acetyltransferase (thioester-hydrolysing, carboxymethyl-forming), EC 2.3.3.9, 4.1.3.2
   H2O + acetyl-CoA(4-) + glyoxylate <-> H(+) + CoA + (S)-malate  (intracellular)
   Genes: PLES_04781 or MetaCyc_GHJW_479_MONOMER
   KEGG R00472

30. (S)-malate:NAD+ oxidoreductase, EC 1.1.1.299, 1.1.1.37, 1.1.1.38
   H(+) + NADH(2-) + oxaloacetate <-> NAD(+) + (S)-malate  (intracellular)
   Genes: MetaCyc_GHJW_4109_MONOMER
   KEGG R00342

31. (S)-malate:NADP+ oxidoreductase, EC 1.1.1.299, 1.1.1.82
   H(+) + oxaloacetate + NADPH <-> NADP(+) + (S)-malate  (intracellular)
   Genes: MetaCyc_GHJW_1559_MONOMER
   KEGG R00343

32. enzyme N6-(dihydrolipoyl)lysine:NAD+ oxidoreductase, EC 1.8.1.4
   H(+) + NADH(2-) + Enzyme N6-(lipoyl)lysine <-> dihydrolipoylprotein + NAD(+)  (intracellular)
   Genes: PLES_26171 or PLES_30541 or PLES_37401 or PLES_52141 or PLES_37411 or PLES_37421 or PLES_30551 or PLES_30561 or PLES_30571 or PLES_07751 or PLES_07761 or PLES_07771 or PLES_16431 or PLES_16441 or PLES_16451 or PLES_54041 or PLES_54051
   KEGG R07618

33. (R)-Lactate:NAD+ oxidoreductase, EC 1.1.1.28
   H(+) + NADH(2-) + pyruvate <-> (R)-lactate + NAD(+)  (intracellular)
   Genes: PLES_43891 or MetaCyc_GHJW_4442_MONOMER
   KEGG R00704

34. (R)-S-Lactoylglutathione hydrolase, EC 3.1.2.6
   H(+) + (R)-lactate + glutathione <-> (R)-S-lactoylglutathionate(1-) + H2O  (intracellular)
   Genes: PLES_35141 or MetaCyc_GHJW_3557_MONOMER
   KEGG R01736

35. (R)-S-Lactoylglutathione methylglyoxal-lyase (isomerizing), EC 4.4.1.5
   methylglyoxal + glutathione <-> (R)-S-lactoylglutathionate(1-)  (intracellular)
   Genes: PLES_15091 or PLES_46201 or PLES_55011 or MetaCyc_GHJW_1527_MONOMER or MetaCyc_GHJW_4680_MONOMER or MetaCyc_GHJW_5590_MONOMER
   KEGG R02530

36. acetaldehyde:NAD+ oxidoreductase (CoA-acetylating), EC 1.2.1.10
   H(+) + NADH(2-) + acetyl-CoA(4-) <-> CoA + acetaldehyde + NAD(+)  (intracellular)
   Genes: MetaCyc_GHJW_131_MONOMER or MetaCyc_GHJW_216_MONOMER or MetaCyc_GHJW_364_MONOMER or MetaCyc_GHJW_752_MONOMER or MetaCyc_GHJW_918_MONOMER or MetaCyc_GHJW_969_MONOMER or MetaCyc_GHJW_2967_MONOMER or MetaCyc_GHJW_3151_MONOMER or MetaCyc_GHJW_3245_MONOMER or MetaCyc_GHJW_3381_MONOMER or MetaCyc_GHJW_3775_MONOMER or MetaCyc_GHJW_4347_MONOMER or MetaCyc_GHJW_4655_MONOMER or MetaCyc_GHJW_5372_MONOMER or MetaCyc_GHJW_5798_MONOMER
   KEGG R00228

37. Acetyl-CoA:formate C-acetyltransferase, EC 1.97.1.4, 2.3.1.54
   CoA + pyruvate <-> acetyl-CoA(4-) + formate  (intracellular)
   Genes: PLES_07751 or PLES_07761 or PLES_07771 or PLES_16431 or PLES_16441 or PLES_16451 or PLES_26171 or PLES_30541 or PLES_37401 or PLES_52141 or PLES_54041 or PLES_54051
   KEGG R00212

38. pyruvate:ferredoxin 2-oxidoreductase (CoA-acetylating), EC 1.2.7.-, 1.2.7.1
   H(+) + CO(2) + reduced ferredoxin + acetyl-CoA(4-) <-> CoA + oxidized ferredoxin + pyruvate  (intracellular)
   Genes: PLES_07751 or PLES_07761 or PLES_07771 or PLES_16431 or PLES_16441 or PLES_16451 or PLES_26171 or PLES_30541 or PLES_37401 or PLES_52141 or PLES_54041 or PLES_54051
   KEGG R01196

39. ATP:pyruvate 2-O-phosphotransferase, EC 2.7.1.40
   pyruvate + ATP <-> H(+) + ADP + phosphoenolpyruvate  (intracellular)
   Genes: PLES_39141 or PLES_47071 or PLES_11671 or PLES_35591 or MetaCyc_GHJW_3963_MONOMER or MetaCyc_GHJW_4772_MONOMER
   KEGG R00200

40. ATP:pyruvate,water phosphotransferase, EC 2.7.9.2
   H2O + pyruvate + ATP <-> 2 H(+) + AMP + phosphoenolpyruvate + phosphate  (intracellular)
   Genes: PLES_35591 or PLES_39141 or PLES_47071 or MetaCyc_GHJW_3608_MONOMER
   KEGG R00199

41. NTP:pyruvate O2-phosphotransferase, EC 2.7.1.40
   pyruvate + ribonucleoside triphosphate <-> ribonucleoside diphosphate + phosphoenolpyruvate  (intracellular)
   Genes: PLES_39141 or PLES_47071 or PLES_35591
   KEGG R02320

42. GTP:oxaloacetate carboxy-lyase (adding GTP;phosphoenolpyruvate-forming), EC 4.1.1.32
   H(+) + oxaloacetate + GTP <-> CO(2) + GDP(2-) + phosphoenolpyruvate  (intracellular)
   Genes: PLES_12971 or PLES_55861 or MetaCyc_GHJW_1313_MONOMER or MetaCyc_GHJW_5677_MONOMER
   KEGG R00431

43. ITP:oxaloacetate carboxy-lyase (adding ITP; phosphoenolpyruvate-forming), EC 4.1.1.32, 4.1.1.49
   H(+) + CO(2) + phosphoenolpyruvate + IDP <-> ITP(3-) + oxaloacetate  (intracellular)
   Genes: PLES_12971 or PLES_55861
   KEGG R00726

44. oxaloacetate carboxy-lyase (pyruvate-forming), EC 1.1.1.38, 1.1.1.40, 4.1.1.-, 4.1.1.3
   H(+) + oxaloacetate <-> CO(2) + pyruvate  (intracellular)
   Genes: PLES_58301 or PLES_58311
   KEGG R00217, R00219

45. diphosphate:oxaloacetate carboxy-lyase (transphosphorylating;phosphoenolpyruvate-forming), EC 4.1.1.38
   CO(2) + phosphoenolpyruvate + phosphate <-> diphosphate(3-) + oxaloacetate  (intracellular)
   Genes: MetaCyc_GHJW_1313_MONOMER or MetaCyc_GHJW_5677_MONOMER
   KEGG R00346

46. Succinate:ubiquinone oxidoreductase, EC 1.3.5.1
   succinate(2-) + Ubiquinone <-> Ubiquinol + fumarate(2-)  (intracellular)
   Genes: PLES_37431 or PLES_37441 or PLES_37451 or PLES_37461
   KEGG R02164

Subsystem: Pyruvate metabolism